One subsystem of OptFlux repository model iJN678, a genome-scale metabolic model of Synechocystis sp. PCC 6803: 27 reactions and 34 genes.

1. 3,4-Dihydroxyphenylethyleneglycol_NAD+ oxidoreductase, EC 1.1.1.1
   H+ + 3,4-Dihydroxymandelaldehyde + Nicotinamide adenine dinucleotide - reduced <=> 3,4-Dihydroxyphenylethyleneglycol + Nicotinamide adenine dinucleotide  (cytosplasm)
   Genes: sll0990

2. aldehyde dehydrogenase (indole-3-acetaldehyde, NAD), EC 1.2.1.3
   Nicotinamide adenine dinucleotide + H2O + Indole-3-acetaldehyde => 2 H+ + Nicotinamide adenine dinucleotide - reduced + Indole-3-acetate  (cytosplasm)
   Genes: slr0091

3. amidase, EC 3.5.1.4
   H2O + 2-Phenylacetamide => Ammonium + Phenylacetic acid  (cytosplasm)
   Genes: sll0828

4. amidase, EC 3.5.1.4
   H2O + Indole-3-acetamide => Ammonium + Indole-3-acetate  (cytosplasm)
   Genes: sll0828

5. catalase, EC 1.11.1.6
   2 Hydrogen peroxide => O2 + 2 H2O  (cytosplasm)
   Genes: sll1987

6. 3-deoxy-D-arabino-heptulosonate 7-phosphate synthetase, EC 4.1.2.15
   H2O + D-Erythrose 4-phosphate + Phosphoenolpyruvate => Phosphate + 2-Dehydro-3-deoxy-D-arabino-heptonate 7-phosphate  (cytosplasm)
   Genes: sll0934

7. 3-dehydroquinate synthase, EC 4.2.3.4
   2-Dehydro-3-deoxy-D-arabino-heptonate 7-phosphate => Phosphate + 3-Dehydroquinate  (cytosplasm)
   Genes: slr2130

8. 3-dehydroquinate dehydratase, irreversible, EC 4.2.1.10
   3-Dehydroquinate => H2O + 3-Dehydroshikimate  (cytosplasm)
   Genes: sll1112 or slr0752

9. shikimate dehydrogenase, EC 1.1.1.25
   H+ + Nicotinamide adenine dinucleotide phosphate - reduced + 3-Dehydroshikimate => Nicotinamide adenine dinucleotide phosphate + Shikimate  (cytosplasm)
   Genes: slr1559

10. shikimate kinase, EC 2.7.1.71
   ATP + Shikimate => ADP + H+ + Shikimate 5-phosphate  (cytosplasm)
   Genes: sll1669

11. 3-phosphoshikimate 1-carboxyvinyltransferase, irreversible, EC 2.5.1.19
   Phosphoenolpyruvate + Shikimate 5-phosphate => Phosphate + 5-O-(1-Carboxyvinyl)-3-phosphoshikimate  (cytosplasm)
   Genes: slr0444

12. chorismate synthase, EC 4.2.3.5
   5-O-(1-Carboxyvinyl)-3-phosphoshikimate => Phosphate + chorismate  (cytosplasm)
   Genes: sll1747

13. anthranilate synthase, EC 4.1.3.27
   L-Glutamine + chorismate => H+ + L-Glutamate + Pyruvate + Anthranilate  (cytosplasm)
   Genes: (slr0738 or slr1979) and slr0055

14. anthranilate phosphoribosyltransferase, EC 2.4.2.18
   5-Phospho-alpha-D-ribose 1-diphosphate + Anthranilate => Diphosphate + N-(5-Phospho-D-ribosyl)anthranilate  (cytosplasm)
   Genes: slr1867

15. phosphoribosylanthranilate isomerase (irreversible), EC 5.3.1.24
   N-(5-Phospho-D-ribosyl)anthranilate => 1-(2-Carboxyphenylamino)-1-deoxy-D-ribulose 5-phosphate  (cytosplasm)
   Genes: sll0356

16. indole-3-glycerol-phosphate synthase, EC 4.1.1.48
   H+ + 1-(2-Carboxyphenylamino)-1-deoxy-D-ribulose 5-phosphate => CO2 + H2O + C'-(3-Indolyl)-glycerol 3-phosphate  (cytosplasm)
   Genes: slr0546

17. tryptophan synthase (indoleglycerol phosphate), EC 4.2.1.20
   L-Serine + C'-(3-Indolyl)-glycerol 3-phosphate => H2O + Glyceraldehyde 3-phosphate + L-Tryptophan  (cytosplasm)
   Genes: slr0966 and slr0543

18. Tryptophanyl-tRNA synthetase, EC 6.1.1.2
   ATP + L-Tryptophan + tRNA(Trp) => Diphosphate + AMP + L-Tryptophanyl-tRNA(Trp)  (cytosplasm)
   Genes: slr1884

19. phenylalanine transaminase, EC 2.6.1.58
   2-Oxoglutarate + L-Phenylalanine <=> L-Glutamate + Phenylpyruvate  (cytosplasm)
   Genes: (sll0402) or (sll0480) or (slr0036) or (sll1713) or (sll1958)

20. tyrosine transaminase, EC 2.6.1.5
   2-Oxoglutarate + L-Tyrosine <=> 3-(4-Hydroxyphenyl)pyruvate + L-Glutamate  (cytosplasm)
   Genes: (sll0402) or (sll0480) or (slr0036) or (sll1713) or (sll1958)

21. 4-Hydroxyphenylpyruvate_oxygen oxidoreductase, EC 1.13.11.27
   3-(4-Hydroxyphenyl)pyruvate + O2 => CO2 + Homogentisate  (cytosplasm)
   Genes: slr0090

22. Phenylpyruvate_oxygen oxidoreductase (hydroxylating,decarboxylating), EC 1.13.11.27
   O2 + Phenylpyruvate => CO2 + 2-Hydroxyphenylacetate  (cytosplasm)
   Genes: slr0090

23. chorismate mutase, EC 5.4.99.5
   chorismate => Prephenate  (cytosplasm)
   Genes: sll0109

24. prephenate dehydrogenase, EC 1.3.1.12
   Nicotinamide adenine dinucleotide + Prephenate => Nicotinamide adenine dinucleotide - reduced + 3-(4-Hydroxyphenyl)pyruvate + CO2  (cytosplasm)
   Genes: slr2081

25. prephenate dehydratase, EC 4.2.1.51
   H+ + Prephenate => CO2 + H2O + Phenylpyruvate  (cytosplasm)
   Genes: sll1662

26. Phenylalanyl-tRNA synthetase, EC 6.1.1.20
   ATP + L-Phenylalanine + tRNA(Phe) <=> Diphosphate + AMP + L-Phenylalanyl-tRNA(Phe)  (cytosplasm)
   Genes: sll0454 and sll1553

27. tyrosyl-tRNA synthetase, EC 6.1.1.1
   ATP + L-Tyrosine + tRNA(Tyr) => Diphosphate + AMP + L-Tyrosyl-tRNA(Tyr)  (cytosplasm)
   Genes: (slr1031) or (ssr1720)

Genes: sll0990, slr0090, slr0091, sll0828, slr1867, slr0738, slr1979, slr0055, sll1987, sll0109, sll1747, sll0934, slr2130, sll1112, slr0752, slr0546, sll0402, sll0480, slr0036, sll1713, sll1958, sll0454, sll1553, slr2081, sll1662, sll0356, slr0444, slr1559, sll1669, slr0966, slr0543, slr1884, slr1031, ssr1720

Subsystem: Phenylalanine tyrosine and tryptophan biosynthesis